One subsystem of pfal_GV (Chenmengpin/computational-biology), a genome-scale metabolic model of Plasmodium falciparum 3D7: 14 reactions and 14 genes.

reaction | equation | compartment | EC | gene rule | PMID
adenosylmethionine decarboxylase | S-Adenosyl-L-methionine + H+ → S-Adenosylmethioninamine + CO2 | cytosol | 4.1.1.50 | AdoMetDC/ODC | -
lysine decarboxylase | H+ + L-Lysine → 1,5-Diaminopentane + CO2 | cytosol | 4.1.1.18 | PF3D7_0405700 or PF3D7_0413700 | -
Ornithine Decarboxylase | H+ + Ornithine → CO2 + Putrescine | cytosol | 4.1.1.17 | AdoMetDC/ODC | -
ornithine transaminase reversible | 2-Oxoglutarate + Ornithine ⇌ L-Glutamate + L-Glutamate5-semialdehyde | cytosol | - | OAT | -
Pyridoxal-5-phosphate synthase (ribulose) | Glyceraldehyde3-phosphate + L-Glutamine + D-Ribulose5-phosphate ⇌ L-Glutamate + H+ + 3 H2O + Phosphate + Pyridoxal5-phosphate | cytosol | - | PDX2 and PDX1 | -
Phosphatidylserine decarboxylase (C18:1, C18:1) | H+ + phosphatidylserine(plasmodium,C18:1,C18:1) → CO2 + phosphatidylethanolamine(plasmodium,C18:1,C18:1) | cytosol | - | PSD | -
serine C-palmitoyltransferase | H+ + Palmitoyl-CoA(n-C16:0CoA) + L-Serine → 3-Dehydrosphinganine + CO2 + CoenzymeA | cytosol | 2.3.1.50 | SPT | -
aldehyde reductase | H+ + Methylglyoxal + Nicotinamideadeninedinucleotide-reduced ⇌ D_Lactaldehyde + Nicotinamideadeninedinucleotide | cytosol | 1.1.1.78, 1.1.1.79 | PF3D7_1364600 or PF3D7_1409100 | -
Phosphatidylserine decarboxylase (C20:4, C20:4) | H+ + phosphatidylserine(plasmodium,C20:4,C20:4) → phosphatidylethanolamine(plasmodium,C20:4,C20:4) + CO2 | cytosol | - | PSD | -
thiazole phosphate synthesis lumped logic undetermined annotation to be checked | 1-deoxy-D-xylulose5-phosphate + ATP + L-Cysteine + L-Tyrosine → 4 Hydroxy benzyl alcohol + 4-Methyl-5-(2-phosphoethyl)-thiazole + L-Alanine + AMP + CO2 + H+ + H2O + Diphosphate | cytosol | - | (SufS or NFS1) and (UBA4 or PF3D7_1333200) | -
Pyridoxal oxidase | H2O + O2 + Pyridoxamine ⇌ Hydrogenperoxide + Ammonium + Pyridoxal | cytosol | 1.4.3.5 | - | -
pyridoxal dehydrogenase | H2O + O2 + Pyridoxal ⇌ 4-pyridoxicacid + Hydrogenperoxide | cytosol | 1.2.3.8 | PF3D7_1364600 or PF3D7_1409100 | -
4-Pyridoxal secretion | 4-pyridoxicacid [cytosol] + ATP [cytosol] + H2O [cytosol] ⇌ 4-pyridoxicacid [extracellular] + ADP [cytosol] + H+ [cytosol] + Phosphate [cytosol] | several | - | - | -
Pyridoxine:NADP+ 4-oxidoreductase | H+ + Nicotinamideadeninedinucleotidephosphate-reduced + Pyridoxal ⇌ Nicotinamideadeninedinucleotidephosphate + Pyridoxine | cytosol | 1.1.1.65 | - | -

Genes: AdoMetDC/ODC, PF3D7_0405700, PF3D7_0413700, OAT, PDX2, PDX1, PSD, SPT, PF3D7_1364600, PF3D7_1409100, SufS, NFS1, UBA4, PF3D7_1333200

Subsystem: Pyridoxal phosphate (Vitamin B6) metabolism